SRR9222445.asm1 (Gibbons-Lab/2021_microbiome_course_data): Glutamate metabolism
Organism: an organism or community that the file does not name
9 reactions and 18 genes.
The model file names no subsystems; reactions are grouped by the subsystem or pathway that their identifiers have in BiGG, VMH, KEGG or MetaCyc, so a group may be only a fragment of its pathway.

reaction | equation | compartment | EC | gene rule | PMID
Glutaminase | L-Glutamine + H2O → L-Glutamate + Ammonium | periplasm | 1.4.1.13, 1.4.7.1, 3.5.1.2, 3.5.1.38, 4.3.3.6, 6.3.4.2, 6.3.5.2, 6.3.5.4, 6.3.5.5 | k141_622_114 or k141_776_323 | -
UDP N acetylglucosamine diphosphorylase | N-Acetyl-D-glucosamine 1-phosphate + H+ + UTP ⇌ Diphosphate + UDP-N-acetyl-D-galactosamine | cytosol | 2.7.7.23 | k141_1147_203 | -
Glutamine synthetase | ATP + L-Glutamate + Ammonium → ADP + L-Glutamine + H+ + Phosphate | cytosol | 6.3.1.2 | k141_830_172 | -
Glutaminase | L-Glutamine + H2O → L-Glutamate + Ammonium | cytosol | 1.4.1.13, 1.4.7.1, 3.5.1.2, 3.5.1.38, 4.3.3.6, 6.3.4.2, 6.3.5.2, 6.3.5.4, 6.3.5.5 | k141_1084_118 or k141_622_114 or k141_776_367 or k141_776_427 or k141_904_79 or k141_904_80 or k141_960_42 | -
Glutamate Decarboxylase | L-Glutamate + H+ → 4-Aminobutanoate + CO2 | cytosol | 4.1.1.15 | k141_1062_129 or k141_776_231 | -
Glutamate dehydrogenase  NAD | L-Glutamate + H2O + NAD+ ⇌ 2-Oxoglutarate + H+ + NADH + Ammonium | cytosol | 1.4.1.2, 1.4.1.3, 1.4.1.4 | k141_830_37 | -
Glutamate dehydrogenase (NADP) | L-Glutamate + H2O + NADP+ ⇌ 2-Oxoglutarate + H+ + NADPH + Ammonium | cytosol | 1.4.1.13, 1.4.1.3, 1.4.1.4 | k141_830_37 or (k141_1084_118 and k141_1084_119) | -
Glutamate synthase  NADH2 | 2-Oxoglutarate + L-Glutamine + H+ + NADH → 2 L-Glutamate + NAD+ | cytosol | 1.4.1.14 | k141_1084_118 or k141_1084_119 or k141_776_259 or (k141_1084_119 and k141_1084_24 and k141_776_302) | -
Glutamate synthase (NADPH) | 2-Oxoglutarate + L-Glutamine + H+ + NADPH → 2 L-Glutamate + NADP+ | cytosol | 1.4.1.13 | k141_1084_118 or k141_1084_119 or k141_776_259 or (k141_1084_118 and k141_1084_119) or (k141_1084_119 and k141_1084_144) | -

Genes: k141_830_172, k141_1062_129, k141_776_231, k141_830_37, k141_1084_118, k141_1084_119, k141_622_114, k141_776_367, k141_776_427, k141_904_79, k141_904_80, k141_960_42, k141_776_323, k141_776_259, k141_1084_24, k141_776_302, k141_1084_144, k141_1147_203